Pathway: C5-Branched dibasic acid metabolism - Achromobacter sp. E1
KEGG pathway achm00660
Organism: Achromobacter sp. E1 (Prokaryotes > Bacteria > Betaproteobacteria > Achromobacter)
The steps and any description are KEGG's general ones. This genome's genes are matched to them by orthology.
Only part of this genome's gene assignments is listed here.
Class: Metabolism > Carbohydrate metabolism

Isoleucine biosynthesis, pyruvate => 2-oxobutanoate (module M00535, partly present):
Step 1: Pyruvate => (R)-2-Methylmalate. Reaction R07399.
Step 2: (R)-2-Methylmalate <=> 2-Methylmaleate. (R)-2-Methylmalate <=> 2-Methylmaleate + H2O (R03896, EC 4.2.1.35). Catalysed by 3-isopropylmalate/(R)-2-methylmalate dehydratase large subunit: leuC (V6V88_09060); 3-isopropylmalate/(R)-2-methylmalate dehydratase small subunit: leuD (V6V88_26425).
Step 3: 2-Methylmaleate <=> D-erythro-3-Methylmalate. 2-Methylmaleate + H2O <=> D-erythro-3-Methylmalate (R03898, EC 4.2.1.35). Catalysed by 3-isopropylmalate/(R)-2-methylmalate dehydratase large subunit: leuC; 3-isopropylmalate/(R)-2-methylmalate dehydratase small subunit: leuD.
Step 4: D-erythro-3-Methylmalate <=> 2-Oxobutanoate. 2-Oxobutanoate + CO2 + NADH + H+ <=> D-erythro-3-Methylmalate + NAD+ (R00994, EC 1.1.1.85). Catalysed by 3-isopropylmalate dehydrogenase: leuB (V6V88_09070), V6V88_24360.

Further reactions:
Pyruvate => (S)-2-Acetolactate. (S)-2-Acetolactate + CO2 <=> 2 Pyruvate (R00226, EC 2.2.1.6). Catalysed by acetolactate synthase I/II/III large subunit: ilvB (V6V88_00270), V6V88_05340; acetolactate synthase I/III small subunit: ilvN (V6V88_05345).
Itaconate <=> Itaconyl-CoA. ATP + Itaconate + CoA <=> ADP + Orthophosphate + Itaconyl-CoA (R02404, EC 6.2.1.5). Catalysed by succinyl-CoA synthetase alpha subunit: sucD (V6V88_07770); succinyl-CoA synthetase beta subunit: sucC (V6V88_07765).
Itaconyl-CoA <=> Itaconate. Succinyl-CoA + Itaconate <=> Succinate + Itaconyl-CoA (R02407, EC 2.8.3.-). Catalysed by itaconate CoA-transferase: V6V88_04340.
(S)-2-Methylmalate <=> (3S)-Citramalyl-CoA. Succinyl-CoA + (S)-2-Methylmalate <=> Succinate + (3S)-Citramalyl-CoA (R03154, EC 2.8.3.22). Catalysed by itaconate CoA-transferase: V6V88_04340.
